Biosynthesis of ansamycins in Brachyspira pilosicoli (strain ATCC BAA-1826 / 95/1000)
Subsystem of Path2Models BMID000000140433, a genome-scale metabolic model of Brachyspira pilosicoli (strain ATCC BAA-1826 / 95/1000). It holds 1 reaction and 2 genes.
The model assigns no subsystems; reactions are grouped by the KEGG pathway of their KEGG reaction, so a group may be only a fragment of its pathway. Arrows are two-way because the pipeline did not curate directions.

reaction | equation | compartment | EC | gene rule | PMID
MNXR60191_i: sedoheptulose-7-phosphate:D-glyceraldehyde-3-phosphate glycolaldehydetransferase | sedoheptulose 7-phosphate(2-) + 1-deoxy-1-imino-D-erythrose 4-phosphate <-> 3-amino-3-deoxy-D-fructose 6-phosphate + D-ribose 5-phosphate | intracellular | 2.2.1.-, 2.2.1.1 | BP951000_RS05340 [BP951000_1086] or BP951000_RS05345 [BP951000_1087] | -